L-methionine biosynthesis I in an organism or community that the file does not name
Subsystem of C_symbiosum (DriesClose/Validation-PaRMMoSaHN), a genome-scale metabolic model of an organism or community that the file does not name. It holds 20 reactions and 3 genes.

1. Succinyl-CoA:L-homoserine O-succinyltransferase (rxn01304_c0), EC 2.3.1.46
   Succinyl-CoA + L-Homoserine -> CoA + O-Succinyl-L-homoserine  (cytosol)
   Genes: NOEMGP_08045

2. O-Succinyl-L-homoserine succinate-lyase (adding cysteine) (rxn01816_c0), EC 2.5.1.48
   H+ + Succinate + Cystathionine <-> L-Cysteine + O-Succinyl-L-homoserine  (cytosol)
   Genes: NOEMGP_01710

3. L-Cysteine hydrogen-sulfide-lyase (deaminating; pyruvate-forming) (rxn00566_c0), EC 4.4.1.1, 4.2.1.15
   H2O + L-Cysteine -> H+ + Pyruvate + NH3 + H2S  (cytosol)
   Genes: NOEMGP_01710

4. L-Cystine L-Cysteine-lyase (deaminating) (rxn01735_c0), EC 4.4.1.1, 4.2.1.15
   H2O + L-Cystine <-> Pyruvate + NH3 + Thiocysteine  (cytosol)
   Genes: NOEMGP_01710

5. O4-succinyl-L-homoserine:hydrogen sulfide S-(3-amino-3-carboxypropyl)transferase (rxn05957_c0), EC 2.5.1.48
   H2S + O-Succinyl-L-homoserine <-> Succinate + Homocysteine  (cytosol)
   Genes: NOEMGP_01710

6. O4-succinyl-L-homoserine:L-selenocysteine Se-(3-amino-3-carboxypropyl)transferase (rxn03383_c0), EC 2.5.1.48
   Selenocysteine + O-Succinylhomoserine <-> H+ + Succinate + Selenocystathionine  (cytosol)
   Genes: NOEMGP_01710

7. O-Succinyl-L-homoserine succinate-lyase (adding cysteine) (rxn15395_c0), EC 2.5.1.48
   L-Cysteine + O-Succinyl-L-homoserine <-> H+ + Succinate + (2R)-2-azaniumyl-4-{[(2R)-2-azaniumyl-2-carboxylatoethyl]sulfanyl}butanoate  (cytosol)
   Genes: NOEMGP_01710

8. L-cystathionine L-homocysteine-lyase (deaminating; pyruvate-forming) (rxn15166_c0), EC 4.4.1.13, 4.4.1.6, 4.4.1.8
   H2O + (2R)-2-azaniumyl-4-{[(2R)-2-azaniumyl-2-carboxylatoethyl]sulfanyl}butanoate -> Pyruvate + NH3 + Homocysteine  (cytosol)
   Genes: NOEMGP_01710

9. 5-Methyltetrahydrofolate:L-homocysteine S-methyltransferase (rxn00693_c0), EC 2.1.1.13
   Homocysteine + 5-Methyltetrahydrofolate -> L-Methionine + Tetrahydrofolate  (cytosol)
   Genes: NOEMGP_19250

10. 5-Methyltetrahydropteroyltri-L-glutamate:L-homocysteine S-methyltransferase (rxn03052_c0), EC 2.1.1.14
   Homocysteine + 5-Methyltetrahydropteroyltri-L-glutamate -> L-Methionine + Tetrahydropteroyltri-L-glutamate  (cytosol)

11. 5-methyltetrahydropteroyltri-L-glutamate:L-selenohomocysteine Se-methyltransferase (rxn16206_c0), EC 2.1.1.13
   5-Methyltetrahydropteroyltri-L-glutamate + Selenohomocysteine <-> Tetrahydropteroyltri-L-glutamate + Selenomethionine  (cytosol)
   Genes: NOEMGP_19250

12. Selenocystathionine L-homocysteine-lyase (deaminating) (rxn03379_c0), EC 4.4.1.13, 4.4.1.6, 4.4.1.8
   H2O + Selenocystathionine -> Pyruvate + NH3 + Selenohomocysteine  (cytosol)
   Genes: NOEMGP_01710

13. O-Acetylhomoserine succinate-lyase (adding cysteine) (rxn03382_c0), EC 2.5.1.48
   Selenocysteine + O-Acetylhomoserine <-> H+ + Acetate + Selenocystathionine  (cytosol)
   Genes: NOEMGP_01710

14. O-Acetyl-L-homoserine succinate-lyase (adding cysteine) (rxn02302_c0), EC 2.5.1.48
   O-Acetyl-L-homoserine + L-Cysteine <-> H+ + Acetate + Cystathionine  (cytosol)
   Genes: NOEMGP_01710

15. Cystathionine L-homocysteine-lyase (deaminating) (rxn00950_c0), EC 4.4.1.13, 4.4.1.6, 4.4.1.8
   H2O + Cystathionine -> Pyruvate + NH3 + Homocysteine  (cytosol)
   Genes: NOEMGP_01710

16. O-phosphorylhomoserine:selenocysteine Se-(3-amino-3-carboxypropyl)transferase (rxn06820_c0), EC 2.5.1.48
   Selenocysteine + O-Phosphorylhomoserine <-> Phosphate + H+ + Selenocystathionine  (cytosol)
   Genes: NOEMGP_01710

17. O-succinylhomoserine lyase (methanethiol) (rxn09948_c0), EC 2.5.1.48
   MTTL + O-Succinyl-L-homoserine -> H+ + L-Methionine + Succinate  (cytosol)
   Genes: NOEMGP_01710

18. S-Alkyl-L-cysteine alkylthiol-lyase (deaminating) (rxn06282_c0), EC 4.4.1.13, 4.4.1.6, 4.4.1.8
   H2O + H+ + S-Alkyl-L-cysteine -> Pyruvate + NH3 + Alkyl thiol  (cytosol)
   Genes: NOEMGP_01710

19. RS-CH2-CH(NH3+)COO- thiol-lyase (deaminating) (rxn06404_c0), EC 4.4.1.13, 4.4.1.6, 4.4.1.8
   H2O + H+ + S-Aryl-L-cysteine -> Pyruvate + NH3 + RSH  (cytosol)
   Genes: NOEMGP_01710

20. O-phosphorylhomoserine:selenocysteine Se-(3-amino-3-carboxypropyl)transferase (rxn15500_c0), EC 2.5.1.48
   O-Phospho-L-homoserine + Selenocysteine -> Phosphate + Selenocystathionine  (cytosol)
   Genes: NOEMGP_01710